One subsystem of Path2Models BMID000000140446, a genome-scale metabolic model of Anaeromyxobacter sp. (strain Fw109-5): 1 reaction and 2 genes.
The model assigns no subsystems; reactions are grouped by the KEGG pathway of their KEGG reaction, so a group may be only a fragment of its pathway. Arrows are two-way because the pipeline did not curate directions.

1. R05506, EC 2.3.1.-, 2.3.1.16
   CoA + 3-oxo-3-phenylpropionyl-CoA <=> acetyl-CoA(4-) + benzoyl-CoA  (intracellular)
   Genes: Anae109_2876 or Anae109_4163

Genes: Anae109_2876, Anae109_4163

Subsystem: Ethylbenzene degradation